A KEGG organism pathway
Organism: Methylorubrum extorquens AM1 (Prokaryotes > Bacteria > Alphaproteobacteria > Methylorubrum)
The steps and any description are KEGG's general ones. This genome's genes are matched to them by orthology.

Reaction sequence 1:
(1) Pyruvate + Thiamin diphosphate => 2-(alpha-Hydroxyethyl)thiamine diphosphate. Pyruvate + Thiamin diphosphate <=> 2-(alpha-Hydroxyethyl)thiamine diphosphate + CO2 (R00014, EC 1.2.4.1). Catalysed by pyruvate dehydrogenase E1 component subunit alpha: pdhA (Mex_1p2986); pyruvate dehydrogenase E1 component subunit beta: pdhB (Mex_1p2987).
(2) 2-(alpha-Hydroxyethyl)thiamine diphosphate + Enzyme N6-(lipoyl)lysine <=> [Dihydrolipoyllysine-residue acetyltransferase] S-acetyldihydrolipoyllysine + Thiamin diphosphate (R03270, EC 1.2.4.1). Catalysed by pyruvate dehydrogenase E1 component subunit alpha: pdhA; pyruvate dehydrogenase E1 component subunit beta: pdhB.
(3) [Dihydrolipoyllysine-residue acetyltransferase] S-acetyldihydrolipoyllysine => Acetyl-CoA + Enzyme N6-(dihydrolipoyl)lysine. Acetyl-CoA + Enzyme N6-(dihydrolipoyl)lysine <=> CoA + [Dihydrolipoyllysine-residue acetyltransferase] S-acetyldihydrolipoyllysine (R02569, EC 2.3.1.12). Catalysed by pyruvate dehydrogenase E2 component (dihydrolipoyllysine-residue acetyltransferase): pdhC (Mex_1p2989).
* Alternative to steps 1-3: Pyruvate => Acetyl-CoA. Pyruvate + CoA + NAD+ <=> Acetyl-CoA + CO2 + NADH + H+ (R00209, EC 1.2.1.104). Catalysed by pyruvate dehydrogenase E1 component subunit alpha: pdhA; pyruvate dehydrogenase E1 component subunit beta: pdhB; dihydrolipoyl dehydrogenase: lpd (Mex_1p1542), lpd (Mex_1p2990), Mex_1p4470; pyruvate dehydrogenase E2 component (dihydrolipoyllysine-residue acetyltransferase): pdhC.
(4) Enzyme N6-(dihydrolipoyl)lysine <=> Enzyme N6-(lipoyl)lysine. Enzyme N6-(dihydrolipoyl)lysine + NAD+ <=> Enzyme N6-(lipoyl)lysine + NADH + H+ (R07618, EC 1.8.1.4). Catalysed by dihydrolipoyl dehydrogenase: lpd, Mex_1p4470.

Reaction sequence 2:
(1) Octanoyl-[acp] => [Lipoyl-carrier protein E2]-N6-octanoyl-L-lysine. Octanoyl-[acp] + Lipoyl-carrier protein E2 <=> [Lipoyl-carrier protein E2]-N6-octanoyl-L-lysine + Acyl-carrier protein (R12427, EC 2.3.1.181). Catalysed by lipoyl(octanoyl) transferase: lipB (Mex_1p4604).
(2) [Lipoyl-carrier protein E2]-N6-octanoyl-L-lysine => Enzyme N6-(dihydrolipoyl)lysine. [Lipoyl-carrier protein E2]-N6-octanoyl-L-lysine + [Fe-S] cluster scaffold protein carrying a [4Fe-4S]2+ cluster + 2 S-Adenosyl-L-methionine + 2 Reduced [2Fe-2S] ferredoxin + 8 H+ <=> Enzyme N6-(dihydrolipoyl)lysine + [Fe-S] cluster scaffold protein + 2 Hydrogen sulfide + 4 Fe2+ + 2 L-Methionine + 2 5'-Deoxyadenosine + 2 Oxidized [2Fe-2S] ferredoxin (R12423, EC 2.8.1.8). Catalysed by lipoyl synthase: lipA (Mex_1p3000).
(3) From the substrate of step 1: Octanoyl-[acp] => [Glycine cleavage system H]-N6-octanoyl-L-lysine. Octanoyl-[acp] + Glycine cleavage system H <=> [Glycine cleavage system H]-N6-octanoyl-L-lysine + Acyl-carrier protein (R12428, EC 2.3.1.181). Catalysed by lipoyl(octanoyl) transferase: lipB.
(4) [Glycine cleavage system H]-N6-octanoyl-L-lysine => Dihydrolipoylprotein. [Glycine cleavage system H]-N6-octanoyl-L-lysine + [Fe-S] cluster scaffold protein carrying a [4Fe-4S]2+ cluster + 2 S-Adenosyl-L-methionine + 2 Reduced [2Fe-2S] ferredoxin + 8 H+ <=> Dihydrolipoylprotein + [Fe-S] cluster scaffold protein + 2 Hydrogen sulfide + 4 Fe2+ + 2 L-Methionine + 2 5'-Deoxyadenosine + 2 Oxidized [2Fe-2S] ferredoxin (R12424, EC 2.8.1.8). Catalysed by lipoyl synthase: lipA.

Reaction sequence 3:
(1) Glycine + Lipoylprotein <=> [Protein]-S8-aminomethyldihydrolipoyllysine + CO2 (R03425, EC 1.4.4.2). Catalysed by glycine cleavage system P protein (glycine dehydrogenase): gcvP (Mex_1p0620).
(2) [Protein]-S8-aminomethyldihydrolipoyllysine + Tetrahydrofolate <=> Dihydrolipoylprotein + 5,10-Methylenetetrahydrofolate + Ammonia (R04125, EC 2.1.2.10). Catalysed by glycine cleavage system T protein (aminomethyltransferase): gcvT (Mex_1p0622).
(3) Dihydrolipoylprotein <=> Lipoylprotein. Dihydrolipoylprotein + NAD+ <=> Lipoylprotein + NADH + H+ (R03815, EC 1.8.1.4). Catalysed by dihydrolipoyl dehydrogenase: lpd, Mex_1p4470.
(4) From the substrate of step 2: Glycine + Tetrahydrofolate => Ammonia + 5,10-Methylenetetrahydrofolate. Glycine + Tetrahydrofolate + NAD+ <=> 5,10-Methylenetetrahydrofolate + Ammonia + CO2 + NADH + H+ (R01221, EC 1.4.1.27). Catalysed by glycine cleavage system P protein (glycine dehydrogenase): gcvP; dihydrolipoyl dehydrogenase: lpd, Mex_1p4470; glycine cleavage system T protein (aminomethyltransferase): gcvT; glycine cleavage system H protein: gcvH (Mex_1p0621).

Further reactions:
* 2-Oxoglutarate + Thiamin diphosphate => 3-Carboxy-1-hydroxypropyl-ThPP. 2-Oxoglutarate + Thiamin diphosphate <=> 3-Carboxy-1-hydroxypropyl-ThPP + CO2 (R00621, EC 1.2.4.2). Catalysed by 2-oxoglutarate dehydrogenase E1 component: sucA (Mex_1p1540).
* 3-Carboxy-1-hydroxypropyl-ThPP + Enzyme N6-(lipoyl)lysine <=> [Dihydrolipoyllysine-residue succinyltransferase] S-succinyldihydrolipoyllysine + Thiamin diphosphate (R03316, EC 1.2.4.2). Catalysed by 2-oxoglutarate dehydrogenase E1 component: sucA.
* [Dihydrolipoyllysine-residue succinyltransferase] S-glutaryldihydrolipoyllysine => Enzyme N6-(dihydrolipoyl)lysine + Glutaryl-CoA. Glutaryl-CoA + Enzyme N6-(dihydrolipoyl)lysine <=> CoA + [Dihydrolipoyllysine-residue succinyltransferase] S-glutaryldihydrolipoyllysine (R02571, EC 2.3.1.61). Catalysed by 2-oxoglutarate dehydrogenase E2 component (dihydrolipoamide succinyltransferase): sucB (Mex_1p1541).
* [Dihydrolipoyllysine-residue succinyltransferase] S-succinyldihydrolipoyllysine => Succinyl-CoA + Enzyme N6-(dihydrolipoyl)lysine. Succinyl-CoA + Enzyme N6-(dihydrolipoyl)lysine <=> CoA + [Dihydrolipoyllysine-residue succinyltransferase] S-succinyldihydrolipoyllysine (R02570, EC 2.3.1.61). Catalysed by 2-oxoglutarate dehydrogenase E2 component (dihydrolipoamide succinyltransferase): sucB.

Name of this pathway: Lipoic acid metabolism - Methylorubrum extorquens AM1
KEGG pathway mea00785
Class: Metabolism > Metabolism of cofactors and vitamins

Modules complete in this genome:
* Glycine cleavage system (M00621)
* Pyruvate oxidation, pyruvate => acetyl-CoA (M00307)
* Lipoic acid biosynthesis, plants and bacteria, octanoyl-ACP => dihydrolipoyl-E2/H (M00881)
